One subsystem of AGORA2 Citrobacter freundii GTC 09629, a genome-scale metabolic model of Citrobacter freundii GTC 09629, version 2.01: 24 reactions and 19 genes.

1. oxidoreductase, EC 1.14.13.-
   2-Octaprenyl-3-methyl-6-methoxy-1,4-benzoquinone + NADPH + O2 → H2O + NADP+ + 2-Octaprenyl-3-methyl-5-hydroxy-6-methoxy-1,4-benzoquinone  (cytosol)
   Genes: 1297584.3.1126_16.peg

2. 3-demethylubiquinone-9 3-o-methyltransferase, EC 2.1.1.64
   S-Adenosyl-L-methionine + 2-Octaprenyl-3-methyl-5-hydroxy-6-methoxy-1,4-benzoquinone ⇌ S-Adenosyl-L-homocysteine + Ubiquinone-8  (cytosol)
   Genes: 1297584.3.2389_11.peg or 1297584.3.2389_11.peg or 1297584.3.4242_11.peg or 1297584.3.4242_11.peg or 1297584.3.767_11.peg or 1297584.3.767_11.peg

3. S-adenosylmethione:2-demthylmenaquinone methyltransferase (menaquinone 8)
   2-Demethylmenaquinone 8 + S-Adenosyl-L-methionine ⇌ S-Adenosyl-L-homocysteine + H+ + Menaquinone 8  (cytosol)
   Genes: 1297584.3.18.peg

4. S-adenosylmethione:2-demthylmenaquinole methyltransferase (menaquinone 8), EC 2.1.1.163
   2-Demethylmenaquinol 8 + S-Adenosyl-L-methionine → S-Adenosyl-L-homocysteine + H+ + Menaquinol 8  (cytosol)

5. Chorismate pyruvate lyase, EC 4.1.3.40
   chorismate → 4-hydroxybenzoate + Pyruvate  (cytosol)
   Genes: 1297584.3.3529_1.peg

6. Hydroxybenzoate octaprenyltransferase, EC 2.5.1.39
   4-hydroxybenzoate + all-trans-Octaprenyl diphosphate → 3-Octaprenyl-4-hydroxybenzoate + Diphosphate  (cytosol)
   Genes: 1297584.3.3530_4.peg

7. Octaprenyl-hydroxybenzoate decarboxylase, EC 4.1.1.-
   3-Octaprenyl-4-hydroxybenzoate + H+ → 2-Octaprenylphenol + CO2  (cytosol)
   Genes: 1297584.3.10_6.peg

8. R04987, EC 1.14.13.-
   2-Octaprenylphenol + H+ + NADPH + O2 → 2-Octaprenyl-6-hydroxyphenol + H2O + NADP+  (cytosol)
   Genes: 1297584.3.2170.peg

9. 2-octaprenyl-6-hydroxyphenol methylase, EC 2.1.1.222, 2.1.1.64
   2-Octaprenyl-6-hydroxyphenol + S-Adenosyl-L-methionine → 2-Octaprenyl-6-methoxyphenol + S-Adenosyl-L-homocysteine + H+  (cytosol)
   Genes: 1297584.3.2389_11.peg or 1297584.3.2389_11.peg or 1297584.3.4242_11.peg or 1297584.3.4242_11.peg or 1297584.3.767_11.peg or 1297584.3.767_11.peg

10. 2-octaprenyl-6-methoxyphenol hydroxylase, EC 1.14.13.-
   2-Octaprenyl-6-methoxyphenol + O2 → 2-Octaprenyl-6-methoxy-1,4-benzoquinone + H2O  (cytosol)
   Genes: 1297584.3.2171.peg

11. 2-octaprenyl-6-methoxyphenol hydroxylase (anaerobic), EC 1.14.13.-
   2-Octaprenyl-6-methoxyphenol + 2 ATP + 3 H2O + NAD+ → 2-Octaprenyl-6-methoxy-1,4-benzoquinol + 2 ADP + 3 H+ + NADH + 2 phosphate  (cytosol)

12. 2-Octaprenyl-6-methoxy-benzoquinol methylase, EC 2.1.1.201
   2-Octaprenyl-6-methoxy-1,4-benzoquinol + S-Adenosyl-L-methionine → 2-Octaprenyl-3-methyl-6-methoxy- 1,4-benzoquinol + S-Adenosyl-L-homocysteine + H+  (cytosol)

13. 2-Octaprenyl-3-methyl-6-methoxy-1,4-benzoquinol hydroxylase (anaerobic), EC 1.14.13.-
   2-Octaprenyl-3-methyl-6-methoxy- 1,4-benzoquinol + 2 ATP + 3 H2O + NAD+ → 2-Octaprenyl-3-methyl-5-hydroxy-6-methoxy-1,4-benzoquinol + 2 ADP + 3 H+ + NADH + 2 phosphate  (cytosol)

14. 3-Dimethylubiquinonol 3-methyltransferase, EC 2.1.1.64
   2-Octaprenyl-3-methyl-5-hydroxy-6-methoxy-1,4-benzoquinol + S-Adenosyl-L-methionine → S-Adenosyl-L-homocysteine + H+ + Ubiquinol-8  (cytosol)

15. 2-Octaprenylphenol hydroxylase (anaerobic)
   2-Octaprenylphenol + 2 ATP + 3 H2O + NAD+ → 2-Octaprenyl-6-hydroxyphenol + 2 ADP + 3 H+ + NADH + 2 phosphate  (cytosol)

16. isochorismate synthase, EC 5.4.99.6
   chorismate ⇌ Isochorismate  (cytosol)
   Genes: 1297584.3.2419.peg

17. 2-succinyl-5-enolpyruvyl-6-hydroxy-3-cyclohexene-1-carboxylic-acid synthase, EC 2.2.1.9
   2-Oxoglutarate + H+ + Isochorismate → 2-Succinyl-5-enolpyruvyl-6-hydroxy-3-cyclohexene-1-carboxylate + CO2  (cytosol)
   Genes: 1297584.3.2418.peg

18. 2-succinyl-6-hydroxy-2,4-cyclohexadiene-1-carboxylate synthase, EC 4.2.99.20
   2-Succinyl-5-enolpyruvyl-6-hydroxy-3-cyclohexene-1-carboxylate → 2-Succinyl-6-hydroxy-2,4-cyclohexadiene-1-carboxylate + Pyruvate  (cytosol)
   Genes: 1297584.3.2417.peg

19. O-succinylbenzoate-CoA synthase, EC 4.2.1.-
   2-Succinyl-6-hydroxy-2,4-cyclohexadiene-1-carboxylate → H2O + o-Succinylbenzoate  (cytosol)
   Genes: 1297584.3.2415.peg

20. o-succinylbenzoate-CoA ligase, EC 6.2.1.26
   ATP + CoA + o-Succinylbenzoate → AMP + Diphosphate + O-Succinylbenzoyl-CoA  (cytosol)
   Genes: 1297584.3.2414.peg

21. 1,4-dihydroxy-2-naphthoyl-CoA synthase
   H+ + O-Succinylbenzoyl-CoA → 1,4-Dihydroxy-2-naphthoyl-CoA + H2O  (cytosol)
   Genes: H922_RS11840

22. 1,4-dihydroxy-2-naphthoyl-CoA hydrolase
   1,4-Dihydroxy-2-naphthoyl-CoA + H2O → CoA + 1,4-Dihydroxy-2-naphthoate + H+  (cytosol)
   Genes: 1297584.3.3103.peg

23. 1,4-dihydroxy-2-naphthoate octaprenyltransferase
   1,4-Dihydroxy-2-naphthoate + all-trans-Octaprenyl diphosphate → 2-Demethylmenaquinone 8 + CO2 + H+ + Diphosphate  (cytosol)
   Genes: 1297584.3.2625.peg

24. naphthoate synthase, EC 4.1.3.36
   O-Succinylbenzoyl-CoA → CoA + 1,4-Dihydroxy-2-naphthoate  (cytosol)
   Genes: 1297584.3.2416.peg

Genes: 1297584.3.1126_16.peg, 1297584.3.2171.peg, 1297584.3.18.peg, 1297584.3.3529_1.peg, 1297584.3.2625.peg, H922_RS11840, 1297584.3.2389_11.peg, 1297584.3.4242_11.peg, 1297584.3.767_11.peg, 1297584.3.3530_4.peg, 1297584.3.2419.peg, 1297584.3.3103.peg, 1297584.3.2170.peg, 1297584.3.2416.peg, 1297584.3.10_6.peg, 1297584.3.2418.peg, 1297584.3.2417.peg, 1297584.3.2414.peg, 1297584.3.2415.peg

Subsystem: Ubiquinone and other terpenoid-quinone biosynthesis